Valine, leucine and isoleucine biosynthesis in Bacillus anthracis str. Sterne
Subsystem of KBase model GCF_000008165.1, a genome-scale metabolic model of Bacillus anthracis str. Sterne. It holds 9 reactions and 8 genes.
The model file names no subsystems; reactions are grouped by the subsystem or pathway that their identifiers have in BiGG, VMH, KEGG or MetaCyc, so a group may be only a fragment of its pathway.

1. acetyl-CoA:3-methyl-2-oxobutanoate C-acetyltransferase (thioester-hydrolysing, carboxymethyl-forming), EC 2.3.3.13, 4.1.3.12
   H2O + Acetyl-CoA + 3-Methyl-2-oxobutanoate => CoA + H+ + 2-Isopropylmalate  (cytosol)
   Genes: BAS1311

2. 2-Isopropylmalate hydro-lyase, EC 4.2.1.33
   2-Isopropylmalate <=> H2O + 2-Isopropylmaleate  (cytosol)
   Genes: BAS1314 or BAS1313 or (BAS1314 and BAS1313)

3. 3-Isopropylmalate hydro-lyase, EC 4.2.1.33
   3-Isopropylmalate <=> H2O + 2-Isopropylmaleate  (cytosol)
   Genes: BAS1314 or BAS1313 or (BAS1314 and BAS1313)

4. (S)-2-Aceto-2-hydroxybutanoate:NADP+ oxidoreductase (isomerizing), EC 1.1.1.86, 5.4.99.3
   2-Aceto-2-hydroxybutanoate <=> (R)-3-Hydroxy-3-methyl-2-oxopentanoate  (cytosol)
   Genes: BAS1716 and BAS1310

5. (R)-2,3-Dihydroxy-3-methylpentanoate:NADP+ oxidoreductase (isomerizing), EC 1.1.1.86
   NADP + 2,3-Dihydroxy-3-methylvalerate <=> NADPH + H+ + (R)-3-Hydroxy-3-methyl-2-oxopentanoate  (cytosol)
   Genes: BAS1716 and BAS1310

6. 3-Isopropylmalate:NAD+ oxidoreductase, EC 1.1.1.85
   NAD + 3-Isopropylmalate <=> NADH + H+ + 2-isopropyl-3-oxosuccinate  (cytosol)
   Genes: BAS1312

7. L-Isoleucine:NAD+ oxidoreductase(deaminating), EC 1.4.1.9
   H2O + NAD + L-Isoleucine <=> NADH + NH3 + H+ + 3MOP  (cytosol)
   Genes: BAS4070

8. (R)-2,3-Dihydroxy-3-methylpentanoate hydro-lyase, EC 4.2.1.9
   2,3-Dihydroxy-3-methylvalerate => H2O + 3MOP  (cytosol)
   Genes: BAS1717

9. (R)-2,3-Dihydroxy-3-methylbutanoate:NADP+ oxidoreductase (isomerizing), EC 1.1.1.86
   NADP + 2,3-Dihydroxy-isovalerate <=> NADPH + H+ + 2-Oxo-3-hydroxyisovalerate  (cytosol)
   Genes: BAS1716 and BAS1310